Pyrimidine metabolism in an organism or community that the file does not name
Subsystem of iCBI676_SEED_model (TrinhLab/ctherm-gem), a genome-scale metabolic model of an organism or community that the file does not name. It holds 18 reactions and 5 genes.
The model file names no subsystems; reactions are grouped by the subsystem or pathway that their identifiers have in BiGG, VMH, KEGG or MetaCyc, so a group may be only a fragment of its pathway.

1. CTP aminohydrolase, EC 3.5.4.13
   H2O + CTP + H+ => NH3 + UTP  (cytosol_0)
   Genes: CLO1313_RS11380_CDS_1

2. UTP cytidine 5 phosphotransferase, EC 2.7.1.48
   UTP + Cytidine => H+ + CMP + UDP  (cytosol_0)
   Genes: CLO1313_RS09560_CDS_1

3. UTP uridine 5 phosphotransferase, EC 2.7.1.48
   UTP + Uridine => UMP + H+ + UDP  (cytosol_0)
   Genes: CLO1313_RS09560_CDS_1

4. ITP cytidine 5 phosphotransferase, EC 2.7.1.48
   ITP + Cytidine => IDP + CMP + H+  (cytosol_0)
   Genes: CLO1313_RS09560_CDS_1

5. ITP uridine 5 phosphotransferase, EC 2.7.1.48
   Uridine + ITP => UMP + H+ + IDP  (cytosol_0)
   Genes: CLO1313_RS09560_CDS_1

6. dATP cytidine 5 phosphotransferase, EC 2.7.1.48
   dATP + Cytidine => H+ + dADP + CMP  (cytosol_0)
   Genes: CLO1313_RS09560_CDS_1

7. dATP uridine 5 phosphotransferase, EC 2.7.1.48
   dATP + Uridine => H+ + dADP + UMP  (cytosol_0)
   Genes: CLO1313_RS09560_CDS_1

8. dCMP aminohydrolase, EC 3.5.4.12
   H+ + dCMP + H2O => dUMP + NH3  (cytosol_0)
   Genes: CLO1313_RS00960_CDS_1

9. dGTP uridine 5 phosphotransferase, EC 2.7.1.48
   Uridine + dGTP => dGDP + UMP + H+  (cytosol_0)
   Genes: CLO1313_RS09560_CDS_1

10. S dihydroorotate amidohydrolase, EC 3.5.2.3
   H2O + S-Dihydroorotate => H+ + N-Carbamoyl-L-aspartate  (cytosol_0)
   Genes: CLO1313_RS06425_CDS_1

11. dGTP cytidine 5 phosphotransferase, EC 2.7.1.48
   dGTP + Cytidine => H+ + dGDP + CMP  (cytosol_0)
   Genes: CLO1313_RS09560_CDS_1

12. dTTP cytidine 5 phosphotransferase, EC 2.7.1.48
   Cytidine + TTP => H+ + dTDP + CMP  (cytosol_0)
   Genes: CLO1313_RS09560_CDS_1

13. dTTP uridine 5 phosphotransferase, EC 2.7.1.48
   Uridine + TTP => H+ + UMP + dTDP  (cytosol_0)
   Genes: CLO1313_RS09560_CDS_1

14. Cytidine orthophosphate alpha D ribosyltransferase, EC 2.4.2.2
   Phosphate + Cytidine => Cytosine + Ribose 1-phosphate  (cytosol_0)
   Genes: CLO1313_RS07795_CDS_1

15. dCTP uridine 5 phosphotransferase, EC 2.7.1.48
   dCTP + Uridine => H+ + UMP + dCDP  (cytosol_0)
   Genes: CLO1313_RS09560_CDS_1

16. dUTP uridine 5 phosphotransferase, EC 2.7.1.48
   dUTP + Uridine => H+ + UMP + dUDP  (cytosol_0)
   Genes: CLO1313_RS09560_CDS_1

17. dCTP cytidine 5 phosphotransferase, EC 2.7.1.48
   dCTP + Cytidine => H+ + CMP + dCDP  (cytosol_0)
   Genes: CLO1313_RS09560_CDS_1

18. dUTP cytidine 5 phosphotransferase, EC 2.7.1.48
   Cytidine + dUTP => CMP + dUDP + H+  (cytosol_0)
   Genes: CLO1313_RS09560_CDS_1

Genes: CLO1313_RS09560_CDS_1, CLO1313_RS11380_CDS_1, CLO1313_RS00960_CDS_1, CLO1313_RS06425_CDS_1, CLO1313_RS07795_CDS_1